One subsystem of Path2Models BMID000000142386, a genome-scale metabolic model of Serratia sp. AS13: 10 reactions and 10 genes.
The model assigns no subsystems; reactions are grouped by the KEGG pathway of their KEGG reaction, so a group may be only a fragment of its pathway. Arrows are two-way because the pipeline did not curate directions.

1. 5,10-Methylenetetrahydrofolate:glycine hydroxymethyltransferase, EC 2.1.2.1
   (6R)-5,10-methylenetetrahydrofolate + H2O + glycine <=> L-serine + (6S)-5,6,7,8-tetrahydrofolate  (intracellular)
   Genes: SerAS13_3840 or SerAS13_4124
   KEGG R00945

2. (5-Glutamyl)-peptide:amino-acid 5-glutamyltransferase, EC 2.3.2.2
   H2O + gamma-Glutamyl-beta-cyanoalanine <=> H(+) + 3-cyano-L-alaninate + L-glutamate  (intracellular)
   Genes: SerAS13_0853 or SerAS13_0975
   KEGG R03970

3. gamma-Glutamyl-beta-aminopropiononitrile amidohydrolase, EC 2.3.2.2
   H2O + gamma-glutamyl-beta-aminopropiononitrile <=> β-aminopropionitrile + L-glutamate  (intracellular)
   Genes: SerAS13_0853 or SerAS13_0975
   KEGG R03971

4. RXN-5341.c, EC 3.2.1.21
   H2O + linamarin <=> beta-D-glucose + 2-hydroxy-2-methylpropanenitrile  (intracellular)
   Genes: SerAS13_1344
   KEGG R10040

5. RXN-9674.c, EC 3.2.1.21
   beta-D-glucose + (2R)-2-hydroxy-2-methylbutanenitrile <=> lotaustralin + H2O  (intracellular)
   Genes: SerAS13_1344
   KEGG R10039

6. RXN-9588.c, EC 3.2.1.-, 3.2.1.21
   H2O + dhurrin <=> beta-D-glucose + (S)-4-hydroxymandelonitrile  (intracellular)
   Genes: SerAS13_1344
   KEGG R10035

7. amygdalin beta-glucosidase, EC 3.2.1.117, 3.2.1.21
   H2O + (R)-amygdalin <=> (R)-prunasin + D-glucopyranose  (intracellular)
   Genes: SerAS13_1344
   KEGG R02985

8. (R)-Prunasin beta-D-glucohydrolase, EC 3.2.1.118, 3.2.1.21
   H2O + (R)-prunasin <=> mandelonitrile + D-glucopyranose  (intracellular)
   Genes: SerAS13_1344
   KEGG R02558

9. L-aspartate:ammonia ligase (AMP-forming), EC 6.3.1.1, 6.3.5.4
   H(+) + diphosphate(3-) + AMP + L-asparagine zwitterion <=> NH4(+) + ATP + L-aspartate(1-)  (intracellular)
   Genes: SerAS13_4992 or SerAS13_1194 or SerAS13_1677 or SerAS13_2463 or SerAS13_2756
   KEGG R00483

10. L-Asparagine amidohydrolase, EC 3.5.1.1, 3.5.1.38, 3.5.5.4
   NH4(+) + L-aspartate(1-) <=> L-asparagine zwitterion + H2O  (intracellular)
   Genes: SerAS13_1677 or SerAS13_2463 or SerAS13_2756 or SerAS13_1194 or SerAS13_4992
   KEGG R00485

Genes: SerAS13_4992, SerAS13_1194, SerAS13_1677, SerAS13_2463, SerAS13_2756, SerAS13_3840, SerAS13_4124, SerAS13_0853, SerAS13_0975, SerAS13_1344

Subsystem: Cyanoamino acid metabolism